sbicolor_3.1.1_plastid_Thylakoid_Reconstruction_ComplexFix_070224 (samseaver/RNASeq_Enzyme_Abundance): Lysine biosynthesis
Organism: an organism or community that the file does not name
5 reactions and 7 genes.
The model file names no subsystems; reactions are grouped by the subsystem or pathway that their identifiers have in BiGG, VMH, KEGG or MetaCyc, so a group may be only a fragment of its pathway.

1. LL-2,6-Diaminoheptanedioate 2-epimerase, EC 5.1.1.7
   LL-2,6-Diaminopimelate <-> meso-2,6-Diaminopimelate  (d0)
   Genes: Sobic.008G133600

2. meso-2,6-Diaminoheptanedioate carboxy-lyase, EC 4.1.1.20
   meso-2,6-Diaminopimelate + H+ -> L-Lysine + CO2  (d0)
   Genes: Sobic.008G038600

3. LL-2,6-diaminoheptanedioate:2-oxoglutarate aminotransferase, EC 2.6.1.83
   2-Oxoglutarate + LL-2,6-Diaminopimelate <-> H2O + L-Glutamate + H+ + tetrahydrodipicolinate  (d0)
   Genes: Sobic.001G471100 or Sobic.001G401700

4. 2,3,4,5-Tetrahydrodipicolinate:NAD+ oxidoreductase, EC 1.3.1.26
   tetrahydrodipicolinate + NAD <-> NADH + H+ + Dihydrodipicolinate  (d0)
   Genes: Sobic.001G531800 or Sobic.001G438600 or Sobic.007G171200

5. 2,3,4,5-Tetrahydrodipicolinate:NADP+ oxidoreductase, EC 1.3.1.26
   NADP + tetrahydrodipicolinate <-> NADPH + H+ + Dihydrodipicolinate  (d0)
   Genes: Sobic.001G531800 or Sobic.001G438600 or Sobic.007G171200